AGORA2 Streptococcus thermophilus LMD 9: NAD metabolism
Organism: Streptococcus thermophilus LMD 9
14 reactions and 16 genes.

- ATP + Nicotinamide adenine dinucleotide → ADP + proton + Nicotinamide adenine dinucleotide phosphate in the cytosol. NAD Kinase (EC 2.7.1.23), encoded by STER_RS06995.
- dTTP + Nicotinamide adenine dinucleotide → dTDP + proton + Nicotinamide adenine dinucleotide phosphate in the cytosol. NAD kinase (dTTP) (EC 2.7.1.23), encoded by STER_RS06995.
- ATP + proton + NMN → Nicotinamide adenine dinucleotide + Diphosphate in the cytosol. nicotinamide-nucleotide adenylyltransferase (EC 2.7.7.1, 2.7.7.18), encoded by STER_RS07780.
- ADP + proton + NMN → ATP + N-Ribosylnicotinamide in the cytosol. NMN phosphatase (EC 3.1.3.2), encoded by STER_RS04935.
- hydrogenphosphate + N-Ribosylnicotinamide ⇌ proton + Nicotinamide + alpha-D-Ribose 1-phosphate in the cytosol. Purine-Nucleoside Phosphorylase (EC 2.4.2.-, 2.4.2.1), encoded by (STER_RS05325 or STER_RS05340) or (WP_011681178.1 or WP_011681179.1).
- Water + Nicotinamide → Nicotinate + Ammonium in the cytosol. nicotinamidase (EC 3.5.1.19), encoded by STER_RS07845.
- proton + Nicotinate + 5-Phospho-alpha-D-ribose 1-diphosphate → Nicotinate D-ribonucleotide + Diphosphate in the cytosol. NAPRTase (EC 2.4.2.11), encoded by WP_011680698.1 or STER_RS01325.
- ATP + proton + Nicotinate D-ribonucleotide → Deamino-NAD+ + Diphosphate in the cytosol. Nicotinate-Nucleotide Adenylyltransferase (EC 2.7.7.1, 2.7.7.18), encoded by 322159.8.1625.peg.
- ATP + Deamino-NAD+ + Ammonium → AMP + proton + Nicotinamide adenine dinucleotide + Diphosphate in the cytosol. NAD synthase (nh3) (EC 6.3.1.5, 6.3.5.1), encoded by 322159.8.239.peg.
- ATP + Deamino-NAD+ + L-glutamine + Water → AMP + L-glutamate + proton + Nicotinamide adenine dinucleotide + Diphosphate in the cytosol. NAD Synthase (Glutamine-Hydrolysing) (EC 6.3.5.1), encoded by WP_011680590.1.
- 5,6-Dimethylbenzimidazole + Nicotinate D-ribonucleotide → N1-(5-Phospho-alpha-D-ribosyl)-5,6-dimethylbenzimidazole + proton + Nicotinate in the cytosol. Nicotinate-nucleotide dimethylbenzimidazole phosphoribosyltransferase (EC 2.4.2.21), no gene assigned.
- proton + Nicotinate + alpha-D-Ribose 1-phosphate ⇌ Nicotinate D-ribonucleoside + hydrogenphosphate in the cytosol. nucleotide phosphatase (EC 2.4.2.1), encoded by (STER_RS05325 or STER_RS05340) or (WP_011681178.1 or WP_011681179.1).
- Water + Nicotinate D-ribonucleotide → Nicotinate D-ribonucleoside + hydrogenphosphate in the cytosol. Nicotinate D-Ribonucleotide Phosphohydrolase (EC 3.1.3.-, 3.1.3.5), encoded by STER_RS04865 or STER_RS04870.
- Hydrogen peroxide + proton + Nicotinamide adenine dinucleotide - reduced → 2 Water + Nicotinamide adenine dinucleotide in the cytosol. NADH peroxidase, encoded by STER_RS06210 or STER_RS06210.